AGORA2 Campylobacter subantarcticus LMG 24374: Citric acid cycle
Organism: Campylobacter subantarcticus LMG 24374
13 reactions and 10 genes.

reaction | equation | compartment | EC | gene rule | PMID
2-oxoglutarate synthase (rev) | Carbon dioxide + Reduced ferredoxin + Succinyl-CoA <=> 2-Oxoglutarate + Coenzyme A + Oxidized ferredoxin + proton | cytosol | 1.2.7.3 | CSUB8521_RS04355 or CSUB8521_RS04345 or CSUB8521_RS04350 or CSUB8521_RS04360 | -
succinate dehyrdogenase | Flavin adenine dinucleotide reduced + Ubiquinone-8 <=> Flavin adenine dinucleotide oxidized + Ubiquinol-8 | cytosol | 1.3.99.1 | CSUB8521_RS01800 and CSUB8521_RS01805 | -
fumarate reductase | Fumarate + Menaquinol 8 => Menaquinone 8 + Succinate | cytosol | 1.3.99.1 | CSUB8521_RS01800 or (CSUB8521_RS01800 and CSUB8521_RS01805) | -
Malate dehydrogenase (menaquinone 8 as acceptor) | L-malate + Menaquinone 8 => Menaquinol 8 + Oxaloacetate | cytosol | 1.1.5.4 | CSUB8521_RS02560 | -
Malate Dehydrogenase | L-malate + Nicotinamide adenine dinucleotide <=> proton + Nicotinamide adenine dinucleotide - reduced + Oxaloacetate | cytosol | 1.1.1.299, 1.1.1.37 | CSUB8521_RS04365 | -
phosphoenolpyruvate carboxykinase | ATP + Oxaloacetate <=> ADP + Carbon dioxide + Phosphoenolpyruvate | cytosol | 4.1.1.49 | CSUB8521_RS06905 | -
succinate dehydrogenase | Flavin adenine dinucleotide oxidized + Succinate <=> Flavin adenine dinucleotide reduced + Fumarate | cytosol | 1.3.5.2 | CSUB8521_RS01805 and CSUB8521_RS01800 | -
fumarate reductase | 2-Demethylmenaquinol 8 + Fumarate => 2-Demethylmenaquinone 8 + Succinate | cytosol | 1.3.99.1 | CSUB8521_RS01800 or (CSUB8521_RS01805 and CSUB8521_RS01800) | -
succinate dehydrogenase (irreversible) | Ubiquinone-8 + Succinate => Fumarate + Ubiquinol-8 | cytosol | 1.3.5.2 | CSUB8521_RS01800 or (CSUB8521_RS01805 and CSUB8521_RS01800) | -
fumarate reductase | Fumarate + Ubiquinol-8 => Ubiquinone-8 + Succinate | cytosol | 1.3.99.1 | - | -
Fumarase | Fumarate + Water <=> L-malate | cytosol | 4.2.1.2 | CSUB8521_RS02265 | -
(S)-Malate:FAD oxidoreductase, irreversible | Flavin adenine dinucleotide oxidized + L-malate => Flavin adenine dinucleotide reduced + Oxaloacetate | cytosol | - | CSUB8521_RS02560 | -
Malate dehydrogenase (ubiquinone 8 as acceptor) | L-malate + Ubiquinone-8 => Oxaloacetate + Ubiquinol-8 | cytosol | 1.1.5.4 | CSUB8521_RS02560 | -